# Cardiolipin Biosynthesis CL(a-13:0/i-12:0/a-17:0/i-20:0) (SMP0045325, PW046231)

Organism: Homo sapiens
Category: Metabolite Pathway / Disease

## Summary
Cardiolipin (CL) is an important component of the inner mitochondrial membrane where it constitutes about 20% of the total lipid composition. It is essential for the optimal function of numerous enzymes that are involved in mitochondrial energy metabolism. (Wikipedia) Cardiolipin biosynthesis occurs mainly in the mitochondria, but there also exists an alternative synthesis route for CDP-diacylglycerol that takes place in the endoplasmic reticulum. This second route may supplement this pathway. All membrane-localized enzymes are coloured dark green in the image. First, dihydroxyacetone phosphate (or glycerone phosphate) from glycolysis is used by the cytosolic enzyme glycerol-3-phosphate dehydrogenase [NAD(+)] to synthesize sn-glycerol 3-phosphate. Second, the mitochondrial outer membrane enzyme glycerol-3-phosphate acyltransferase esterifies an acyl-group to the sn-1 position of sn-glycerol 3-phosphate to form 1-acyl-sn-glycerol 3-phosphate (lysophosphatidic acid or LPA). Third, the enzyme 1-acyl-sn-glycerol-3-phosphate acyltransferase converts LPA into phosphatidic acid (PA or 1,2-diacyl-sn-glycerol 3-phosphate) by esterifying an acyl-group to the sn-2 position of the glycerol backbone. PA is then transferred to the inner mitochondrial membrane to continue cardiolipin synthesis. Fourth, magnesium-dependent phosphatidate cytidylyltransferase catalyzes the conversion of PA into CDP-diacylglycerol. Fifth, CDP-diacylglycerol--glycerol-3-phosphate 3-phosphatidyltransferase synthesizes phosphatidylglycerophosphate (PGP). Sixth, phosphatidylglycerophosphatase and protein-tyrosine phosphatase dephosphorylates PGP to form phosphatidylglycerol (PG). Last, cardiolipin synthase catalyzes the synthesis of cardiolipin by transferring a phosphatidyl group from a second CDP-diacylglycerol to PG. It requires a divalent metal cation cofactor. Newly synthesized cardiolipins undergo remodeling, a process carried out by the enzyme tafazzin. A mutated tafazzin gene disrupts this post-synthetic remodeling and causes Barth syndrome (BTHS), an X-linked human disease (PMID: 16973164). BTHS patients seem to lack acyl specificity and consequently, many potential cardiolipin species can exist (PMID: 16226238).

## Reactions
1. NADH + Dihydroxyacetone phosphate + Hydrogen Ion => NAD + Glycerol 3-phosphate; catalyst: Glycerol-3-phosphate dehydrogenase [NAD(+)], cytoplasmic (GPD1)
2. Anteisotridecanoyl-CoA + Glycerol 3-phosphate => Coenzyme A + LPA(a-13:0/0:0); catalyst: Glycerol-3-phosphate acyltransferase 1, mitochondrial (GPAM)
3. Isododecanoyl-CoA + LPA(a-13:0/0:0) => Coenzyme A + PA(a-13:0/i-12:0); catalyst: 1-acyl-sn-glycerol-3-phosphate acyltransferase epsilon (AGPAT5)
4. PA(a-13:0/i-12:0) + Cytidine triphosphate => CDP-DG(a-13:0/i-12:0) + Pyrophosphate; catalyst: Phosphatidate cytidylyltransferase 2 (CDS2); EC 2.7.7.41
5. CDP-DG(a-13:0/i-12:0) + Glycerol 3-phosphate => Cytidine monophosphate + PGP(a-13:0/i-12:0); catalyst: CDP-diacylglycerol--glycerol-3-phosphate 3-phosphatidyltransferase, mitochondrial (PGS1); EC 2.7.8.5
6. Water + PGP(a-13:0/i-12:0) => PG(a-13:0/i-12:0) + Phosphate; catalyst: Phosphatidylglycerophosphatase and protein-tyrosine phosphatase 1 (PTPMT1)
7. CDP-DG(a-17:0/i-20:0) + PG(a-13:0/i-12:0) => Cytidine monophosphate + CL(a-13:0/i-12:0/a-17:0/i-20:0); catalyst: Cardiolipin synthase (CRLS1)

## Linked pathways
Glycolysis via Dihydroxyacetone phosphate

## Proteins
Phosphatidate cytidylyltransferase 2 (CDS2, O95674); Cardiolipin synthase (CRLS1, Q9UJA2); CDP-diacylglycerol--glycerol-3-phosphate 3-phosphatidyltransferase, mitochondrial (PGS1, Q32NB8); Glycerol-3-phosphate acyltransferase 1, mitochondrial (GPAM, Q9HCL2); Glycerol-3-phosphate dehydrogenase [NAD(+)], cytoplasmic (GPD1, P21695); Phosphatidylglycerophosphatase and protein-tyrosine phosphatase 1 (PTPMT1, Q8WUK0); 1-acyl-sn-glycerol-3-phosphate acyltransferase epsilon (AGPAT5, Q9NUQ2)

## Metabolites
Anteisotridecanoyl-CoA; CDP-DG(a-13:0/i-12:0); CDP-DG(a-17:0/i-20:0); CL(a-13:0/i-12:0/a-17:0/i-20:0); Coenzyme A; Cytidine monophosphate; Cytidine triphosphate; Dihydroxyacetone phosphate; Glycerol 3-phosphate; Hydrogen Ion; Isododecanoyl-CoA; LPA(a-13:0/0:0); NAD; NADH; PA(a-13:0/i-12:0); PG(a-13:0/i-12:0); PGP(a-13:0/i-12:0); Phosphate; Pyrophosphate; Water

## References
PMID 16678169, PMID 21173190, PMID 22409430, PMID 18238778, PMID 16460752, PMID 24549054, PMID 7772607, PMID 14702039, PMID 17974005